A KEGG organism pathway
Organism: Pseudarthrobacter sp. So.54 (Prokaryotes > Bacteria > Actinomycetota > Pseudarthrobacter)
Derived from the reference map by orthology, which does not show that the pathway is active here.
Only part of this genome's gene assignments is listed here.

[Reactions]
  Succinate <=> Fumarate. Quinone + Succinate <=> Hydroquinone + Fumarate (R02164, EC 1.3.5.1). Catalysed by succinate dehydrogenase cytochrome b subunit: sdhC (ACOM2C_17685).
  Pyruvate => Phosphoenolpyruvate. ATP + Pyruvate + H2O <=> AMP + Phosphoenolpyruvate + Orthophosphate (R00199, EC 2.7.9.2). Catalysed by pyruvate, water dikinase: ACOM2C_13025.

Name of this pathway: Carbon fixation pathways in prokaryotes - Pseudarthrobacter sp. So.54
KEGG pathway psso00720
Class: Metabolism > Energy metabolism
